Selenocompound metabolism - Anoxybacillus sp. B7M1
KEGG pathway anl00450
Organism: Anoxybacillus sp. B7M1 (Prokaryotes > Bacteria > Bacilli > Anoxybacillus)
The steps and any description are KEGG's general ones. This genome's genes are matched to them by orthology.
Class: Metabolism > Metabolism of other amino acids

Reactions
- L-Selenocysteine => L-Alanine + Hydrogen selenide. L-Selenocysteine + Reduced acceptor <=> Hydrogen selenide + L-Alanine + Acceptor (R03599, EC 4.4.1.16). Catalysed by cysteine desulfurase / selenocysteine lyase: sufS (GFC29_2265).
- Selenate => Adenylyl selenate. ATP + Selenate <=> Diphosphate + Adenylyl selenate (R04929, EC 2.7.7.4). Catalysed by sulfate adenylyltransferase: sat (GFC29_3307).
- L-Selenocysteine => L-Selenocystathionine. O-Phosphorylhomoserine + L-Selenocysteine <=> L-Selenocystathionine + Orthophosphate (R04944, EC 2.5.1.48). Catalysed by cystathionine gamma-synthase: GFC29_3688.
- L-Selenocystathionine => Selenohomocysteine. L-Selenocystathionine + H2O <=> Selenohomocysteine + Ammonia + Pyruvate (R04941, EC 4.4.1.13). Catalysed by cysteine-S-conjugate beta-lyase: metC (GFC29_3689); cysteine-S-conjugate beta-lyase: patB (GFC29_2198).
- Selenohomocysteine => L-Selenomethionine. Selenohomocysteine + 5-Methyltetrahydropteroyltri-L-glutamate <=> L-Selenomethionine + Tetrahydropteroyltri-L-glutamate (R09365, EC 2.1.1.13, 2.1.1.14). Catalysed by 5-methyltetrahydrofolate--homocysteine methyltransferase: metH (GFC29_3588); 5-methyltetrahydropteroyltriglutamate--homocysteine methyltransferase: metE (GFC29_3356); methionine synthase / methylenetetrahydrofolate reductase (NADH): GFC29_3589.
- L-Selenomethionine => Methaneselenol. L-Selenomethionine + H2O <=> Methaneselenol + Ammonia + 2-Oxobutanoate (R04770, EC 4.4.1.11). Catalysed by methionine-gamma-lyase: megL (GFC29_1216).
- L-Selenomethionine => Selenomethionyl-tRNA(Met). ATP + L-Selenomethionine + tRNA(Met) <=> AMP + Diphosphate + Selenomethionyl-tRNA(Met) (R04773, EC 6.1.1.10). Catalysed by methionyl-tRNA synthetase: metG (GFC29_2791).
- L-Selenocysteine => L-Selenocystathionine. O-Succinyl-L-homoserine + L-Selenocysteine <=> L-Selenocystathionine + Succinate (R04946, EC 2.5.1.48). Catalysed by cystathionine gamma-synthase: GFC29_3688.
- Selenite => Hydrogen selenide. Hydrogen selenide + 3 NADP+ + 3 H2O <=> Selenite + 3 NADPH + 5 H+ (R03596, EC 1.8.1.9). Catalysed by thioredoxin reductase (NADPH): trxB (GFC29_2358), GFC29_1049, GFC29_2313.
- Methylselenic acid => Methaneselenol. 2 NADPH + 2 H+ + Methylselenic acid <=> 2 NADP+ + 2 H2O + Methaneselenol (R09372, EC 1.8.1.9). Catalysed by thioredoxin reductase (NADPH): trxB, GFC29_1049, GFC29_2313.
